One subsystem of AGORA2 Klebsiella pneumoniae KP 11, a genome-scale metabolic model of Klebsiella pneumoniae KP 11, version 2.01: 49 reactions and 105 genes.
Reactions are grouped by the subsystem they have in other AGORA2 strains.

1. 1-Pyrroline-4-hydroxy-2-carboxylate aminohydrolase (decyclizing), EC 3.5.4.22
   1-Pyrroline-4-hydroxy-2-carboxylate + H2O + H+ ⇌ 2,5-Dioxopentanoate + Ammonium  (cytoplasm)
   Genes: HK52_RS07145
   MetaNetX MNXR93752

2. trans-4-Hydroxy-L-proline 2-epimerase, EC 5.1.1.8
   trans-4-hydroxy-L-proline ⇌ cis-4-Hydroxy-D-proline  (cytoplasm)
   Genes: WP_020804707.1 or WP_002912648.1
   MetaNetX MNXR85052

3. 5-deoxyadenosine nuclosidase
   5-Deoxyadenosine + H2O → 5-deoxyribose + Adenine  (cytoplasm)

4. N-acetylornithine carbamoyltransferase, EC 2.1.3.9
   N(2)-acetyl-L-ornithine + Carbamoyl phosphate → N-Acetyl-L-citrulline + phosphate  (cytoplasm)
   Genes: WP_004178953.1 or WP_009309516.1 or HK52_RS21840 or WP_002895753.1 or HK52_RS20215 or WP_002895757.1 or WP_004178952.1 or WP_032425659.1
   MetaNetX MNXR8742

5. Trans-aconitate methyltransferase, EC 2.1.1.144
   trans-Aconitate + S-Adenosyl-L-methionine → E-3-carboxy-2-pentenedioate 6-methyl ester + S-Adenosyl-L-homocysteine  (cytoplasm)
   Genes: WP_004224735.1 or HK52_RS04115
   MetaNetX MNXR441

6. S-Adenosyl-L-methionine:[myelin-basic-protein]-arginine N-omega methyltransferase
   S-Adenosyl-L-methionine + [Myeline basic protein] L-arginine ⇌ S-Adenosyl-L-homocysteine + H+ + [Myeline basic protein] N(omega)-methyl-L-arginine  (cytoplasm)
   Genes: WP_004142270.1 or WP_004151753.1

7. acetylornithine transaminase, EC 2.6.1.11
   N(2)-acetyl-L-ornithine + 2-Oxoglutarate ⇌ 2-acetamido-5-oxopentanoate + L-glutamate  (cytoplasm)
   Genes: 1284834.3.3288_7.peg
   MetaNetX MNXR30610

8. glutamate 5-kinase, EC 2.7.2.11
   ATP + L-glutamate → ADP + L-Glutamate 5-phosphate  (cytoplasm)
   Genes: 1284834.3.1182.peg
   MetaNetX MNXR32778

9. Glutamate-5-semialdehyde dehydrogenase, reversible, EC 1.2.1.41
   L-Glutamate 5-phosphate + H+ + NADPH ⇌ L-Glutamate 5-semialdehyde + NADP+ + phosphate  (cytoplasm)
   Genes: 1284834.3.1181.peg
   MetaNetX MNXR2454

10. ornithine transacetylase, EC 2.3.1.35
   N(2)-acetyl-L-ornithine + L-glutamate ⇌ N-acetyl-L-glutamate(2-) + Ornithine  (cytoplasm)
   Genes: 1284834.3.1662_17.peg or 1284834.3.3289_17.peg
   MetaNetX MNXR32051

11. acetylglutamate kinase, EC 2.7.2.8
   N-acetyl-L-glutamate(2-) + ATP → N-acetyl-L-gamma-glutamyl phosphate(3-) + ADP  (cytoplasm)
   Genes: WP_004181638.1 or HK52_RS11045 or WP_004181638.1 or HK52_RS11045
   MetaNetX MNXR382

12. L-Arginine:glycine amidinotransferase
   4-Aminobutanoate + L-arginine ⇌ 4-Guanidinobutanoate + Ornithine  (cytoplasm)
   Genes: HK52_RS02625 or WP_004174884.1 or HK52_RS01090 or HK52_RS20220 or HK52_RS08225 or HK52_RS11015 or WP_002887897.1 or WP_004147958.1

13. 4-Guanidinobutanoate amidinohydrolase
   4-Guanidinobutanoate + H2O ⇌ 4-Aminobutanoate + Urea  (cytoplasm)
   Genes: HK52_RS09040 or WP_020803768.1 or HK52_RS05620 or HK52_RS22465 or WP_020804864.1

14. urease, EC 3.5.1.5
   H2O + 2 H+ + Urea → CO2 + 2 Ammonium  (cytoplasm)
   Genes: (HK52_RS23745 and HK52_RS23755 and HK52_RS23750) or ((WP_020803707.1 or HK52_RS23740) and (HK52_RS23760 or WP_020803699.1) and (HK52_RS23735 or WP_004150924.1) and (HK52_RS23730 or WP_002916877.1))
   MetaNetX MNXR84402

15. Adenosylmethionine Decarboxylase, EC 4.1.1.50
   S-Adenosyl-L-methionine + H+ → S-Adenosylmethioninamine + CO2  (cytoplasm)
   Genes: HK52_RS01690
   Rhea 15984; KEGG R00178; MetaNetX MNXR95455

16. allophanate hydrolase, EC 3.5.1.54
   Allophanate + H2O + 3 H+ → 2 CO2 + 2 Ammonium  (cytoplasm)
   Genes: HK52_RS24250 and HK52_RS24245
   MetaNetX MNXR81667

17. amidase, EC 3.5.1.4
   4-Guanidinobutanamide + H2O → 4-Guanidinobutanoate + Ammonium  (cytoplasm)
   Genes: HK52_RS25305 or HK52_RS07615
   MetaNetX MNXR81677

18. amidase, EC 3.5.1.4
   H2O + 2-Phenylacetamide → Ammonium + phenylacetate  (cytoplasm)
   Genes: HK52_RS07615 or HK52_RS25305
   MetaNetX MNXR81678

19. amidase, EC 3.5.1.4
   Acetamide + H2O → Acetate + Ammonium  (cytoplasm)
   Genes: HK52_RS25305 or HK52_RS07615
   MetaNetX MNXR81680

20. amidase, EC 3.5.1.4
   Acrylamide + H2O → acrylate + Ammonium  (cytoplasm)
   Genes: HK52_RS25305 or HK52_RS07615
   MetaNetX MNXR81681

21. arginine decarboxylase, EC 4.1.1.19
   L-arginine + H+ → agmatinium(2+) + CO2  (cytoplasm)
   Genes: HK52_RS21675 or WP_004149805.1
   MetaNetX MNXR778

22. agmatinase, EC 3.5.3.11
   agmatinium(2+) + H2O → Putrescine + Urea  (cytoplasm)
   Genes: WP_004145693.1 or WP_002916572.1 or HK52_RS21680
   MetaNetX MNXR558

23. Spermidine:putrescine 4-aminobutyltransferase
   Putrescine + Spermidine ⇌ trimethylenediaminium + Homospermidine  (cytoplasm)
   Genes: HK52_RS10970

24. Putrescine:putrescine 4-aminobutyltransferase (ammonia-forming)
   2 Putrescine ⇌ Homospermidine + Ammonium  (cytoplasm)
   Genes: HK52_RS10970

25. Putrescine Transaminase, EC 2.6.1.29
   2-Oxoglutarate + Putrescine → 4-Aminobutanal + L-glutamate  (cytoplasm)
   Genes: HK52_RS0127550 or WP_021465185.1
   MetaNetX MNXR32288

26. Arginine racemase
   L-arginine ⇌ D-arginine  (cytoplasm)
   Genes: HK52_RS17870 or HK52_RS07825

27. Arginine succinyltransferase, EC 2.3.1.109
   L-arginine + Succinyl-CoA → CoA + H+ + N2-Succinyl-L-arginine  (cytoplasm)
   Genes: WP_004176517.1 or HK52_RS10320 or HK52_RS18955 or WP_020804007.1
   MetaNetX MNXR879

28. Succinylarginine dihydrolase, EC 2.6.1.69
   2 H2O + 2 H+ + N2-Succinyl-L-arginine → CO2 + 2 Ammonium + N2-Succinyl-L-ornithine  (cytoplasm)
   Genes: WP_004176516.1 or WP_004148240.1 or HK52_RS18945 or HK52_RS10330
   MetaNetX MNXR84149

29. Succinylornithine transaminase, EC 2.6.1.81
   2-Oxoglutarate + N2-Succinyl-L-ornithine → L-glutamate + N2-Succinyl-L-glutamate 5-semialdehyde  (cytoplasm)
   Genes: HK52_RS18960 or HK52_RS10315
   MetaNetX MNXR32423

30. Succinylglutamic semialdehyde dehydrogenase, EC 1.2.1.71
   H2O + NAD+ + N2-Succinyl-L-glutamate 5-semialdehyde → 2 H+ + NADH + N2-Succinyl-L-glutamate  (cytoplasm)
   Genes: HK52_RS18950 or HK52_RS10325
   MetaNetX MNXR4831

31. Succinylglutamate desuccinylase, EC 3.5.1.96
   H2O + N2-Succinyl-L-glutamate → L-glutamate + Succinate  (cytoplasm)
   Genes: HK52_RS10335 or WP_004176515.1 or HK52_RS18940 or WP_020803997.1 or HK52_RS18940 or WP_020803997.1 or HK52_RS10335 or WP_004176515.1
   MetaNetX MNXR32394

32. Creatinine iminohydrolase
   creatinine + H2O + H+ ⇌ N-Methylhydantoin + Ammonium  (cytoplasm)
   Genes: WP_002901778.1 or HK52_RS25575

33. L-Erythro-4-Hydroxyglutamate:2-Oxoglutarate Aminotransferase, EC 2.6.1.1
   2-Oxoglutarate + erythro-4-hydroxy-L-glutamate(1-) → 4-hydroxy-2-oxoglutarate(2-) + L-glutamate  (cytoplasm)
   Genes: HK52_RS06785 or HK52_RS19285 or HK52_RS03745 or HK52_RS04860 or HK52_RS03740
   MetaNetX MNXR33771

34. 2-dehydro-3-deoxy-phosphogluconate aldolase, EC 4.1.2.14
   4-hydroxy-2-oxoglutarate(2-) ⇌ glyoxylate + Pyruvate  (cytoplasm)
   Genes: ((HK52_RS23115 or HK52_RS20605) and HK52_RS23115) or HK52_RS23115 or HK52_RS20605
   MetaNetX MNXR1487

35. gamma-glutamyl-gamma aminobutyric acid dehydrogenase, EC 1.2.1.-
   gamma-glutamyl-gamma-butyraldehyde + H2O + NADP+ ⇌ gamma-glutamyl-gamma aminobutyric acid + 2 H+ + NADPH  (cytoplasm)
   Genes: HK52_RS09670 or WP_004224920.1 or HK52_RS05860 or HK52_RS00705 or WP_002913227.1 or WP_002920570.1
   MetaNetX MNXR2598

36. Gamma-glutamyl-gamma aminobutyric acid dehydrogenase, NAD, EC 1.2.1.-
   gamma-glutamyl-gamma-butyraldehyde + H2O + NAD+ ⇌ gamma-glutamyl-gamma aminobutyric acid + 2 H+ + NADH  (cytoplasm)
   Genes: HK52_RS09670 or WP_004224920.1 or HK52_RS05860 or HK52_RS00705 or WP_002920570.1 or WP_002913227.1
   MetaNetX MNXR85589

37. methylthioadenosine nucleosidase, EC 3.2.2.16
   5-Methylthioadenosine + H2O → 5-Methylthio-D-ribose + Adenine  (cytoplasm)
   Genes: HK52_RS10095 and HK52_RS10095
   MetaNetX MNXR3638

38. 5-methylthioribose kinase, EC 2.7.1.100
   5-Methylthio-D-ribose + ATP → 5-Methylthio-5-deoxy-D-ribose 1-phosphate + ADP + H+  (cytoplasm)
   Genes: HK52_RS22435 or WP_020324576.1
   MetaNetX MNXR3651

39. 5-Methylthioribose-1-Phosphate Isomerase, EC 5.3.1.23
   5-Methylthio-5-deoxy-D-ribose 1-phosphate ⇌ 5-Methylthio-5-deoxy-D-ribulose 1-phosphate  (cytoplasm)
   Genes: HK52_RS22440
   Rhea 19992; KEGG R04420; MetaNetX MNXR101759

40. 5-Methylthio-5-Deoxy-D-Ribulose 1-Phosphate Dehydratase, EC 4.2.1.109
   5-Methylthio-5-deoxy-D-ribulose 1-phosphate → 2,3-diketo-5-methylthio-1-phosphopentane + H2O  (cytoplasm)
   Genes: HK52_RS22480
   Rhea 15552; KEGG R07392; MetaNetX MNXR101445

41. L-ProlineNADP+ 5-oxidoreductase, EC 1.5.1.2
   NADP+ + L-proline ⇌ 1-Pyrroline-5-carboxylate + 2 H+ + NADPH  (cytoplasm)
   Genes: WP_004177276.1 or HK52_RS07335
   MetaNetX MNXR7299

42. L-ProlineNAD+ 5-Oxidoreductase, EC 1.5.1.2, 1.5.99.8
   NAD+ + L-proline → 1-Pyrroline-5-carboxylate + 2 H+ + NADH  (cytoplasm)
   Genes: WP_004177276.1 or HK52_RS07335
   Rhea 14108; KEGG R01248; MetaNetX MNXR102303

43. Proline Dehydrogenase, EC 1.5.-.-, 1.5.99.8
   FAD + L-proline → 1-Pyrroline-5-carboxylate + FADH2 + H+  (cytoplasm)
   Genes: HK52_RS09790
   KEGG R10507; MetaNetX MNXR103187

44. Proline dehydrogenase (trans-4-Hydroxy-L-proline), EC 1.5.99.8
   trans-4-hydroxy-L-proline + FAD ⇌ L-1-Pyrroline-3-hydroxy-5-carboxylate + FADH2 + H+  (cytoplasm)
   Genes: HK52_RS09790
   MetaNetX MNXR85051

45. trans-L-3-Hydroxyproline hydro-lyase
   trans-L-3-Hydroxyproline ⇌ 1-pyrroline-2-carboxylate + H2O  (cytoplasm)
   Genes: WP_020803577.1

46. Glutathionylspermidine amidase, EC 3.5.1.78
   Glutathionylspermidine + H2O → Reduced glutathione + Spermidine  (cytoplasm)
   Genes: HK52_RS24015 or HK52_RS00330
   MetaNetX MNXR2822

47. Glutathionylspermidine synthetase, EC 6.3.1.8
   ATP + Reduced glutathione + Spermidine → ADP + Glutathionylspermidine + H+ + phosphate  (cytoplasm)
   Genes: HK52_RS24015
   MetaNetX MNXR2823

48. Spermidine acetyltransferase, EC 2.3.1.57
   Acetyl-CoA + Spermidine → N(1)-acetylspermidinium(2+) + CoA + H+  (cytoplasm)
   Genes: WP_002903719.1 or HK52_RS05395
   MetaNetX MNXR104491

49. Spermidine acetyltransferase (N8), EC 2.3.1.57, 2.6.1.29
   Acetyl-CoA + Spermidine → CoA + H+ + N(8)-acetylspermidinium(2+)  (cytoplasm)
   Genes: HK52_RS05395 or WP_002903719.1
   MetaNetX MNXR104492

Subsystem: Arginine and proline metabolism